One subsystem of 1682.258 (emmamglass/ProbioticsAndWomensHealth), a genome-scale metabolic model of Bifidobacterium longum subsp. infantis: 14 reactions and 16 genes.
The model file names no subsystems; reactions are grouped by the subsystem or pathway that their identifiers have in BiGG, VMH, KEGG or MetaCyc, so a group may be only a fragment of its pathway.
The model names genes by KEGG entries, such as gdj:Gdia_1396. These are probably homologs, not this organism's own genes.

1. chitobiose N-acetylglucosaminohydrolase, EC 3.2.1.52
   Chitobiose + H2O <=> 2 N-Acetyl-beta-D-glucosamine  (cytosol)
   Genes: gdj:Gdia_1396 or lbw:C3V36_11690 or acel:acsn021_26320 or rix:RO1_41420 or bln:Blon_1843

2. Protein-N(pai)-phosphohistidine:sugar N(pai)-phosphotransferase, EC 2.7.1.69
   N-Acetyl-beta-D-glucosamine + Protein N-pros-phosphohistidine <=> N-Acetyl-D-glucosamine 6-phosphate + Protein histidine  (cytosol)
   Genes: bln:Blon_2471

3. N-Acetyl-D-glucosamine 6-phosphate 2-epimerase, EC 5.1.3.9
   N-Acetyl-D-glucosamine 6-phosphate <=> N-Acetylmannosamine 6-phosphate  (cytosol)
   Genes: bln:Blon_0645 or bln:Blon_2402

4. N-Acetyl-D-glucosamine-6-phosphate amidohydrolase, EC 3.5.1.25
   H2O + N-Acetyl-D-glucosamine 6-phosphate <=> Acetate + D-Glucosamine phosphate  (cytosol)
   Genes: bln:Blon_0882

5. D-Glucosamine-6-Phosphate Aminohydrolase (Ketol Isomerizing), EC 3.5.99.6
   D-Glucosamine phosphate + H2O <=> NH3 + 6-O-phosphonato-beta-D-fructofuranose  (cytosol)
   Genes: blg:BIL_07080

6. Phosphoglucosamine Mutase, EC 5.4.2.10
   D-Glucosamine phosphate <=> D-Glucosamine1-phosphate  (cytosol)
   Genes: blf:BLIF_0441

7. Glucosamine-1-Phosphate N-Acetyltransferase, EC 2.3.1.157
   Acetyl-CoA + D-Glucosamine1-phosphate => CoA + H+ + N-Acetyl-D-glucosamine1-phosphate  (cytosol)
   Genes: bln:Blon_1727

8. Udp-N-Acetylglucosamine Diphosphorylase, EC 2.7.7.23
   N-Acetyl-D-glucosamine1-phosphate + UTP <=> PPi + UDP-N-acetylglucosamine  (cytosol)
   Genes: bln:Blon_1727

9. Phosphoenolpyruvate:Udp-N-Acetyl-D-Glucosamine 1-Carboxyvinyl-Transferase, EC 2.5.1.7
   UDP-N-acetylglucosamine + Phosphoenolpyruvate => UDP-N-acetylglucosamine enolpyruvate + Phosphate  (cytosol)
   Genes: bln:Blon_2321 or sld:T261_2058

10. UDP-N-acetylmuramate:NADP+ oxidoreductase, EC 1.1.1.158, 1.3.1.98
   UDP-MurNAc + NADP <=> UDP-N-acetylglucosamine enolpyruvate + NADPH + H+  (cytosol)
   Genes: bll:BLJ_1773

11. UDP-N-acetylmuramate:NADP+ oxidoreductase, EC 1.1.1.158, 1.3.1.98
   UDP-MurNAc + NAD <=> NADH + H+ + UDP-N-acetylglucosamine enolpyruvate  (cytosol)
   Genes: bll:BLJ_1773

12. Protein-N(pai)-phosphohistidine:sugar N(pai)-phosphotransferase, EC 2.7.1.69
   N-Acetylmuramate + Protein N-pros-phosphohistidine <=> 2-acetamido-3-O-[(1R)-1-carboxylatoethyl]-2-deoxy-6-O-phosphonato-beta-D-glucopyranose + Protein histidine  (cytosol)
   Genes: bln:Blon_2470

13. N-acetyl-D-glucosamine 2-epimerase, EC 5.1.3.8
   N-Acetyl-beta-D-glucosamine <=> N-Acetyl-D-mannosamine  (cytosol)

14. N-Acetyl-D-Mannosamine N-Acetylmannosaminohydrolase, EC 3.2.1.-, 5.1.3.14
   UDP + N-Acetyl-D-mannosamine <=> H2O + UDP-N-acetyl-D-mannosamine  (cytosol)

Genes: gdj:Gdia_1396, lbw:C3V36_11690, acel:acsn021_26320, rix:RO1_41420, bln:Blon_1843, blg:BIL_07080, bln:Blon_0645, bln:Blon_2402, bln:Blon_0882, bln:Blon_2470, bll:BLJ_1773, bln:Blon_2471, blf:BLIF_0441, bln:Blon_2321, sld:T261_2058, bln:Blon_1727

Subsystem: Amino sugar and nucleotide sugar metabolism